A KEGG organism pathway
Organism: Geminocystis sp. NIES-3709 (Prokaryotes > Bacteria > Cyanobacteriota > Geminocystis)
The steps and any description are KEGG's general ones. This genome's genes are matched to them by orthology.

Reaction sequence 1
1. beta-D-Glucose 6-phosphate => D-Glucono-1,5-lactone 6-phosphate. beta-D-Glucose 6-phosphate + NADP+ <=> D-Glucono-1,5-lactone 6-phosphate + NADPH + H+ (R02736, EC 1.1.1.363, 1.1.1.49). Catalysed by glucose-6-phosphate 1-dehydrogenase: GM3709_281. Alternatively: beta-D-Glucose 6-phosphate + NAD+ <=> D-Glucono-1,5-lactone 6-phosphate + NADH + H+ (R10907, EC 1.1.1.363). Catalysed by glucose-6-phosphate 1-dehydrogenase: GM3709_281.
2. D-Glucono-1,5-lactone 6-phosphate => 6-Phospho-D-gluconate. D-Glucono-1,5-lactone 6-phosphate + H2O <=> 6-Phospho-D-gluconate (R02035, EC 3.1.1.31). Catalysed by 6-phosphogluconolactonase: GM3709_1897.
3. 6-Phospho-D-gluconate => D-Ribulose 5-phosphate. 6-Phospho-D-gluconate + NADP+ <=> D-Ribulose 5-phosphate + CO2 + NADPH + H+ (R01528, EC 1.1.1.44). Catalysed by 6-phosphogluconate dehydrogenase: GM3709_1142. Alternatively: 6-Phospho-D-gluconate + NAD+ <=> D-Ribulose 5-phosphate + CO2 + NADH + H+ (R10221, EC 1.1.1.343). Catalysed by 6-phosphogluconate dehydrogenase: GM3709_1142.
4. D-Ribulose 5-phosphate <=> D-Xylulose 5-phosphate (R01529, EC 5.1.3.1). Catalysed by ribulose-phosphate 3-epimerase: GM3709_1223.
5. From the product of step 3: D-Ribulose 5-phosphate <=> D-Ribose 5-phosphate. D-Ribose 5-phosphate <=> D-Ribulose 5-phosphate (R01056, EC 5.3.1.6). Catalysed by ribose 5-phosphate isomerase A: GM3709_1939.
6. D-Ribose 5-phosphate + D-Xylulose 5-phosphate <=> Sedoheptulose 7-phosphate + D-Glyceraldehyde 3-phosphate. Sedoheptulose 7-phosphate + D-Glyceraldehyde 3-phosphate <=> D-Ribose 5-phosphate + D-Xylulose 5-phosphate (R01641, EC 2.2.1.1). Catalysed by transketolase: GM3709_2904.
7. Sedoheptulose 7-phosphate + D-Glyceraldehyde 3-phosphate <=> D-Erythrose 4-phosphate + D-Fructose 6-phosphate (R08575, EC 2.2.1.2). Catalysed by transaldolase: GM3709_844.
8. D-Erythrose 4-phosphate + D-Xylulose 5-phosphate <=> D-Fructose 6-phosphate + D-Glyceraldehyde 3-phosphate. D-Fructose 6-phosphate + D-Glyceraldehyde 3-phosphate <=> D-Erythrose 4-phosphate + D-Xylulose 5-phosphate (R01067, EC 2.2.1.1). Catalysed by transketolase: GM3709_2904.
9. D-Fructose 6-phosphate <=> alpha-D-Glucose 6-phosphate. alpha-D-Glucose 6-phosphate <=> D-Fructose 6-phosphate (R13199, EC 5.3.1.9). Catalysed by glucose-6-phosphate isomerase: GM3709_2146.
10. alpha-D-Glucose 6-phosphate <=> beta-D-Glucose 6-phosphate (R02739, EC 5.3.1.9). Catalysed by glucose-6-phosphate isomerase: GM3709_2146.

Reaction sequence 2 (genes listed for only part of it)
1. D-Ribulose 5-phosphate + Formaldehyde <=> D-arabino-Hex-3-ulose 6-phosphate. Reaction R05338. No gene is listed for this step.
2. D-arabino-Hex-3-ulose 6-phosphate <=> D-Fructose 6-phosphate. Reaction R05339. No gene is listed for this step.
3. D-Fructose 6-phosphate => D-Fructose 1,6-bisphosphate. ATP + D-Fructose 6-phosphate <=> ADP + D-Fructose 1,6-bisphosphate (R00756, EC 2.7.1.11). Catalysed by ATP-dependent phosphofructokinase / diphosphate-dependent phosphofructokinase: GM3709_968.
4. D-Fructose 1,6-bisphosphate <=> D-Glyceraldehyde 3-phosphate. D-Fructose 1,6-bisphosphate <=> Glycerone phosphate + D-Glyceraldehyde 3-phosphate (R01068, EC 4.1.2.13). Catalysed by fructose-bisphosphate aldolase, class II: GM3709_197.

Further reactions
2-Dehydro-3-deoxy-6-phospho-D-gluconate <=> D-Glyceraldehyde 3-phosphate + Pyruvate (R05605, EC 4.1.2.14). Catalysed by 2-dehydro-3-deoxyphosphogluconate aldolase / (4S)-4-hydroxy-2-oxoglutarate aldolase: GM3709_1288.
D-Ribose 5-phosphate <=> 5-Phospho-alpha-D-ribose 1-diphosphate. ATP + D-Ribose 5-phosphate <=> AMP + 5-Phospho-alpha-D-ribose 1-diphosphate (R01049, EC 2.7.6.1). Catalysed by ribose-phosphate pyrophosphokinase: GM3709_1665, GM3709_1996.
D-Xylulose 5-phosphate => D-Glyceraldehyde 3-phosphate. D-Xylulose 5-phosphate + Orthophosphate <=> Acetyl phosphate + D-Glyceraldehyde 3-phosphate + H2O (R01621, EC 4.1.2.9). Catalysed by xylulose-5-phosphate/fructose-6-phosphate phosphoketolase: GM3709_1825.
D-Fructose 6-phosphate <=> D-Fructose 1,6-bisphosphate. Diphosphate + D-Fructose 6-phosphate <=> Orthophosphate + D-Fructose 1,6-bisphosphate (R00764, EC 2.7.1.90). Catalysed by ATP-dependent phosphofructokinase / diphosphate-dependent phosphofructokinase: GM3709_968.
D-Fructose 1,6-bisphosphate => D-Fructose 6-phosphate. D-Fructose 1,6-bisphosphate + H2O <=> D-Fructose 6-phosphate + Orthophosphate (R00762, EC 3.1.3.11). Catalysed by fructose-1,6-bisphosphatase I: GM3709_1607; fructose-1,6-bisphosphatase II / sedoheptulose-1,7-bisphosphatase: GM3709_3557.
alpha-D-Glucose 6-phosphate <=> beta-D-Fructose 6-phosphate (R02740, EC 5.3.1.9). Catalysed by glucose-6-phosphate isomerase: GM3709_2146.
alpha-D-Ribose 1-phosphate <=> D-Ribose 5-phosphate (R01057, EC 5.4.2.2). Catalysed by phosphoglucomutase: GM3709_2139.
2-Deoxy-D-ribose 5-phosphate <=> D-Glyceraldehyde 3-phosphate. 2-Deoxy-D-ribose 5-phosphate <=> D-Glyceraldehyde 3-phosphate + Acetaldehyde (R01066, EC 4.1.2.4). Catalysed by deoxyribose-phosphate aldolase: GM3709_2883.

This pathway is Pentose phosphate pathway - Geminocystis sp. NIES-3709.
KEGG pathway gen00030
Class: Metabolism > Carbohydrate metabolism

Modules complete in this genome
Pentose phosphate pathway (Pentose phosphate cycle) (M00004)
PRPP biosynthesis, ribose-5P => PRPP (M00005)
Pentose phosphate pathway, oxidative phase, glucose-6P => ribulose-5P (M00006)
Pentose phosphate pathway, non-oxidative phase, fructose-6P => ribose-5P (M00007)
